P. pastoris model iMT1026 v3 (ymorningrock/ferulic-acid-tolerance): N-Glycan metabolism
Organism: Komagataella phaffii GS115
31 reactions and 36 genes.

reaction | equation | compartment | EC | gene rule | PMID
G16MTg: Glycolipid 1,6-alpha-D-mannosyltransferase, Golgi apparatus | GDP-D-mannose + beta-D-Mannosyldiacetylchitobiosyldiphosphodolichol → GDP + H+ + alpha-D-mannosyl-beta-D-mannosyl-diacetylchitobiosyldiphosphodolichol | Golgi Apparatus | 2.4.1.131 | PAS_chr3_1162 or PAS_chr2-2_0201 or PAS_chr1-4_0050 or PAS_chr2-2_0105 | -
G13MTg: Glycolipid 1,3-alpha-D-mannosyltransferase, Golgi apparatus | GDP-D-mannose + alpha-D-mannosyl-beta-D-mannosyl-diacetylchitobiosyldiphosphodolichol → GDP + H+ + (alpha-D-mannosyl)2-beta-D-mannosyl-diacetylchitobiosyldiphosphodolichol | Golgi Apparatus | 2.4.1.131 | PAS_chr3_1162 or PAS_chr2-2_0201 or PAS_chr1-4_0050 or PAS_chr2-2_0105 | -
G12MT1g: Glycolipid 1,2-alpha-D-mannosyltransferase, Golgi apparatus | GDP-D-mannose + (alpha-D-mannosyl)2-beta-D-mannosyl-diacetylchitobiosyldiphosphodolichol → GDP + H+ + (alpha-D-mannosyl)3-beta-D-mannosyl-diacetylchitodiphosphodolichol | Golgi Apparatus | 2.4.1.131 | PAS_chr3_1162 or PAS_chr2-2_0201 or PAS_chr1-4_0050 or PAS_chr2-2_0105 | -
G12MT2g: Glycolipid 1,2-alpha-D-mannosyltransferase, Golgi apparatus | GDP-D-mannose + (alpha-D-mannosyl)3-beta-D-mannosyl-diacetylchitodiphosphodolichol → GDP + H+ + (alpha-D-Mannosyl)4-beta-D-mannosyl-diacetylchitobiosyldiphosphodolichol | Golgi Apparatus | 2.4.1.131 | PAS_chr3_1162 or PAS_chr2-2_0201 or PAS_chr1-4_0050 or PAS_chr2-2_0105 | -
DOLK: Dolichol kinase | CTP + Dolichol → H+ + CDP + Dolichyl phosphate | cytosol | 2.7.1.108 | PAS_chr2-1_0498 | -
GLCNACPT: ALG7 | UDP-N-acetyl-D-glucosamine + Dolichyl phosphate → UMP + N-Acetyl-D-glucosaminyldiphosphodolichol | cytosol | 2.7.8.15 | PAS_chr2-1_0727 | -
GLCNACT: ALG13-ALG14 | UDP-N-acetyl-D-glucosamine + N-Acetyl-D-glucosaminyldiphosphodolichol → H+ + UDP + N,N'-Chitobiosyldiphosphodolichol | cytosol | 2.4.1.141 | PAS_chr3_0944 or PAS_chr1-4_0448 | -
BDMT: ALG1 | GDP-D-mannose + N,N'-Chitobiosyldiphosphodolichol → H+ + GDP + beta-D-Mannosyldiacetylchitobiosyldiphosphodolichol | cytosol | 2.4.1.142 | PAS_chr2-1_0759 | -
G13MT: ALG2 | GDP-D-mannose + beta-D-Mannosyldiacetylchitobiosyldiphosphodolichol → H+ + GDP + alpha-D-mannosyl-beta-D-mannosyl-diacetylchitobiosyldiphosphodolichol | cytosol | 2.4.1.132 | PAS_c121_0002 | -
G16MT: ALG2 | GDP-D-mannose + alpha-D-mannosyl-beta-D-mannosyl-diacetylchitobiosyldiphosphodolichol → H+ + GDP + (alpha-D-mannosyl)2-beta-D-mannosyl-diacetylchitobiosyldiphosphodolichol | cytosol | 2.4.1.132 | PAS_c121_0002 | -
G12MT1: ALG11 | GDP-D-mannose + (alpha-D-mannosyl)2-beta-D-mannosyl-diacetylchitobiosyldiphosphodolichol → H+ + GDP + (alpha-D-mannosyl)3-beta-D-mannosyl-diacetylchitodiphosphodolichol | cytosol | 2.4.1.131 | PAS_chr1-4_0417 | -
G12MT2: ALG11 | GDP-D-mannose + (alpha-D-mannosyl)3-beta-D-mannosyl-diacetylchitodiphosphodolichol → H+ + GDP + (alpha-D-Mannosyl)4-beta-D-mannosyl-diacetylchitobiosyldiphosphodolichol | cytosol | 2.4.1.131 | PAS_chr1-4_0417 | -
UDPDOLPT: UDPglucose:dolichyl-phosphate beta-D-glucosyltransferase | UDP-glucose [cytosol] + Dolichyl phosphate [cytosol] → UDP [cytosol] + Dolichyl beta-D-glucosyl phosphate [endoplasmic Reticulum] | several | 2.4.1.117 | PAS_chr3_0552 | -
DOLPGT1: ALG6 | Dolichyl beta-D-glucosyl phosphate + (GlcNAc)2(Man)9(PP-Dol)1 → Dolichyl phosphate + H+ + (Glc)1(GlcNAc)2(Man)9(PP-Dol)1 | endoplasmic Reticulum | 2.4.1.267 | PAS_chr2-1_0549 | -
DOLPHer: dolichyl-phosphate phosphohydrolase | H2O + Dolichyl phosphate → Phosphate + Dolichol | endoplasmic Reticulum | 3.1.3.51 | - | -
DOLPGT2: ALG8 | Dolichyl beta-D-glucosyl phosphate + (Glc)1(GlcNAc)2(Man)9(PP-Dol)1 → Dolichyl phosphate + H+ + (Glc)2(GlcNAc)2(Man)9(PP-Dol)1 | endoplasmic Reticulum | 2.4.1.265 | PAS_chr3_0999 | -
DOLPGT3: ALG10 | Dolichyl beta-D-glucosyl phosphate + (Glc)2(GlcNAc)2(Man)9(PP-Dol)1 → Dolichyl phosphate + H+ + (Glc)3(GlcNAc)2(Man)9(PP-Dol)1 | endoplasmic Reticulum | 2.4.1.256 | PAS_chr1-4_0475 | -
DOLASNT: STT | (Glc)3(GlcNAc)2(Man)9(PP-Dol)1 → Dolichyl diphosphate + (Glc)3(GlcNAc)2(Man)9(Asn)1 | endoplasmic Reticulum | 2.4.1.119 | PAS_chr1-4_0685 and PAS_chr2-1_0423 and PAS_chr1-3_0248 and PAS_chr2-2_0346 and PAS_chr3_0741 and PAS_chr3_1142 and PAS_chr4_0610 | -
DOLPPP: Dolichyl-diphosphate phosphohydrolase | H2O + Dolichyl diphosphate → Phosphate + Dolichyl phosphate + H+ | endoplasmic Reticulum | 3.6.1.43 | PAS_chr4_0264 | -
MG1er: mannosyl-oligosaccharide glucosidase, endoplasmic reticulum | H2O + (Glc)3(GlcNAc)2(Man)9(Asn)1 → D-Glucose + (Glc)2(GlcNAc)2(Man)9(Asn)1 | endoplasmic Reticulum | 3.2.1.106 | PAS_chr1-1_0215 | -
MG2er: mannosyl-oligosaccharide glucosidase, endoplasmic reticulum | H2O + (Glc)2(GlcNAc)2(Man)9(Asn)1 → D-Glucose + (Glc)1(GlcNAc)2(Man)9(Asn)1 | endoplasmic Reticulum | 3.2.1.84 | PAS_chr2-1_0778 | -
MG3er: mannosyl-oligosaccharide glucosidase, endoplasmic reticulum | H2O + (Glc)1(GlcNAc)2(Man)9(Asn)1 → D-Glucose + (GlcNAc)2(Man)9(Asn)1 | endoplasmic Reticulum | 3.2.1.84 | PAS_chr2-1_0778 | -
MM8Ber: mannosyl-oligosaccharide 1,2-alpha-mannosidase, endoplasmic reticulum | H2O + (GlcNAc)2(Man)9(Asn)1 → D-Mannose + G10694 | endoplasmic Reticulum | 3.2.1.113 | PAS_chr2-1_0753 or PAS_chr3_0891 | -
DOLPMTcer: Dolichyl-phosphate D-mannosyltransferase | GDP-D-mannose [cytosol] + Dolichyl phosphate [cytosol] → GDP [cytosol] + Dolichyl phosphate D-mannose [endoplasmic Reticulum] | several | 2.4.1.83 | PAS_chr1-1_0459 | -
dolpmmer: Dolichyl-phosphate-mannose--protein mannosyltransferase, endoplasmic reticular | Dolichyl phosphate D-mannose → Dolichyl phosphate + H+ + Mannan | endoplasmic Reticulum | 2.4.1.109 | PAS_chr2-1_0212 or PAS_chr4_0777 or PAS_chr2-1_0256 | -
DOLPMT1: ALG3 | Dolichyl phosphate D-mannose + (alpha-D-Mannosyl)4-beta-D-mannosyl-diacetylchitobiosyldiphosphodolichol → Dolichyl phosphate + H+ + (GlcNAc)2(Man)6(PP-Dol)1 | endoplasmic Reticulum | 2.4.1.258 | PAS_chr4_0712 | -
DOLPMT2: ALG9 | Dolichyl phosphate D-mannose + (GlcNAc)2(Man)6(PP-Dol)1 → Dolichyl phosphate + H+ + (GlcNAc)2(Man)7(PP-Dol)1 | endoplasmic Reticulum | 2.4.1.259 | PAS_chr2-2_0036 | -
DOLPMT3: ALG12 | Dolichyl phosphate D-mannose + (GlcNAc)2(Man)7(PP-Dol)1 → Dolichyl phosphate + H+ + (GlcNAc)2(Man)8(PP-Dol)1 | endoplasmic Reticulum | 2.4.1.260 | PAS_chr4_0544 | -
DOLPMT4: ALG9 | Dolichyl phosphate D-mannose + (GlcNAc)2(Man)8(PP-Dol)1 → Dolichyl phosphate + H+ + (GlcNAc)2(Man)9(PP-Dol)1 | endoplasmic Reticulum | 2.4.1.261 | PAS_chr2-2_0036 | -
DOLPMT5: initiation-specific alpha-1,6-mannosyltransferase | GDP-D-mannose + G10694 → GDP + H+ + (GlcNAc)2(Man)9(Asn)1 | Golgi Apparatus | 2.4.1.232 | PAS_chr1-3_0251 | -
16MANASE: alpha-mannosidase | H2O + (GlcNAc)1(Man)3 ⇌ (GlcNAc)1(Man)2 + D-Mannose | vacuole | 3.2.1.24 | PAS_chr4_0790 | -

Genes: PAS_chr3_1162, PAS_chr2-2_0201, PAS_chr1-4_0050, PAS_chr2-2_0105, PAS_chr2-1_0498, PAS_chr2-1_0212, PAS_chr4_0777, PAS_chr2-1_0256, PAS_chr2-1_0759, PAS_chr1-4_0685, PAS_chr2-1_0423, PAS_chr1-3_0248, PAS_chr2-2_0346, PAS_chr3_0741, PAS_chr3_1142, PAS_chr4_0610, PAS_chr2-1_0549, PAS_chr3_0999, PAS_chr1-4_0475, PAS_chr4_0712, PAS_chr2-2_0036, PAS_chr4_0544, PAS_chr1-4_0417, PAS_c121_0002, PAS_chr2-1_0727, PAS_chr3_0944, PAS_chr1-4_0448, PAS_chr1-1_0215, PAS_chr2-1_0778, PAS_chr2-1_0753, PAS_chr3_0891, PAS_chr3_0552, PAS_chr4_0264, PAS_chr1-3_0251, PAS_chr4_0790, PAS_chr1-1_0459